De Novo Triacylglycerol Biosynthesis TG(14:0/14:1(9Z)/14:1(9Z)) (SMP0072681, PW073697)

Organism: Bos taurus
Category: Metabolic
Propagated by homology from PW017265

Summary:
A triglyceride (TG, triacylglycerol, TAG, or triacylglyceride) is an ester derived from glycerol and three fatty acids. Triglycerides are the main constituents of body fat in humans and other animals, as well as vegetable fat. They are also present in the blood to enable the bidirectional transference of adipose fat and blood glucose from the liver, and are a major component of human skin oils (Wikipedia). De novo biosynthesis of triglycerides is also known as the phosphatidic acid pathway, and it is mainly associated with the liver and adipose tissue. All membrane-localized enzymes are coloured dark green in the image. First, dihydroxyacetone phosphate (or glycerone phosphate) from glycolysis is used by the cytosolic enzyme glycerol-3-phosphate dehydrogenase [NAD(+)] to synthesize sn-glycerol 3-phosphate. Second, the mitochondrial outer membrane enzyme glycerol-3-phosphate acyltransferase esterifies an acyl-group to the sn-1 position of sn-glycerol 3-phosphate to form 1-acyl-sn-glycerol 3-phosphate (lysophosphatidic acid or LPA). The next three steps are localized to the endoplasmic reticulum membrane. The enzyme 1-acyl-sn-glycerol-3-phosphate acyltransferase converts LPA into phosphatidic acid (1,2-diacyl-sn-glycerol 3-phosphate) by esterifying an acyl-group to the sn-2 position of the glycerol backbone. Next, magnesium-dependent phosphatidate phosphatase catalyzes the conversion of phosphatidic acid into diacylglycerol. Last, the enzyme diacylglycerol O-acyltransferase synthesizes triacylglycerol from diacylglycerol and a fatty acyl-CoA.

Reactions:
1. NADH + Dihydroxyacetone phosphate + Hydrogen Ion => NAD + Glycerol 3-phosphate; catalyst: Glycerol-3-phosphate dehydrogenase [NAD(+)], cytoplasmic (GPD1)
2. Tetradecanoyl-CoA + Glycerol 3-phosphate => Coenzyme A + LPA(14:0/0:0); catalyst: Dihydroxyacetone phosphate acyltransferase (GNPAT)
3. Transport: LPA(14:0/0:0) [Mitochondrial Outer Membrane] => LPA(14:0/0:0) [Endoplasmic Reticulum Membrane]
4. LPA(14:0/0:0) + Myristoleoyl-CoA => Coenzyme A + PA(14:0/14:1(9Z)); catalyst: 1-acyl-sn-glycerol-3-phosphate acyltransferase alpha (AGPAT1)
5. PA(14:0/14:1(9Z)) + Water => DG(14:0/14:1(9Z)/0:0) + Phosphate; catalyst: Lipin 1 (LPIN1)
6. DG(14:0/14:1(9Z)/0:0) + Myristoleoyl-CoA => Coenzyme A + TG(14:0/14:1(9Z)/14:1(9Z)); catalyst: Diacylglycerol O-acyltransferase 1 (DGAT1)

Linked pathways:
Glycolysis via Dihydroxyacetone phosphate

Proteins:
Glycerol-3-phosphate dehydrogenase [NAD(+)], cytoplasmic (GPD1, Q5EA88); Dihydroxyacetone phosphate acyltransferase (GNPAT, A4IF87); Lipin 1 (LPIN1, E1BPE8); Diacylglycerol O-acyltransferase 1 (DGAT1, Q8MK44); 1-acyl-sn-glycerol-3-phosphate acyltransferase alpha (AGPAT1, Q95JH2)

Metabolites:
Coenzyme A; DG(14:0/14:1(9Z)/0:0); Dihydroxyacetone phosphate; Glycerol 3-phosphate; Hydrogen Ion; LPA(14:0/0:0); Myristoleoyl-CoA; NAD; NADH; PA(14:0/14:1(9Z)); Phosphate; TG(14:0/14:1(9Z)/14:1(9Z)); Tetradecanoyl-CoA; Water

References:
PMID 8944226